One subsystem of KBase model GCF_000471965.1, a genome-scale metabolic model of Blattabacterium sp. (Nauphoeta cinerea): 5 reactions and 3 genes.
The model file names no subsystems; reactions are grouped by the subsystem or pathway that their identifiers have in BiGG, VMH, KEGG or MetaCyc, so a group may be only a fragment of its pathway.

reaction | equation | compartment | EC | gene rule | PMID
UDP-N-acetylmuramate:NADP+ oxidoreductase | NADP + UDP-MurNAc <=> NADPH + H+ + UDP-N-acetylglucosamine enolpyruvate | cytosol | 1.1.1.158, 1.3.1.98 | K645_RS01835 | -
Phosphoenolpyruvate:UDP-N-acetyl-D-glucosamine 1-carboxyvinyl-transferase | UDP-N-acetylglucosamine + Phosphoenolpyruvate <=> Phosphate + UDP-N-acetylglucosamine enolpyruvate | cytosol | 2.5.1.7 | K645_RS00680 | -
D-Glucosamine 1-phosphate 1,6-phosphomutase | D-Glucosamine1-phosphate <=> D-Glucosamine phosphate | cytosol | 5.4.2.10 | K645_RS00785 | -
N-Acetyl-D-glucosamine-6-phosphate amidohydrolase | Acetate + D-Glucosamine phosphate => H2O + N-Acetyl-D-glucosamine 6-phosphate | cytosol | 3.5.1.25 | - | -
ATP:N-acetyl-D-glucosamine 6-phosphotransferase | ADP + H+ + N-Acetyl-D-glucosamine 6-phosphate => ATP + N-Acetyl-D-glucosamine | cytosol | 2.7.1.59 | - | -

Subsystem: Amino sugar and nucleotide sugar metabolism